One subsystem of AGORA2 Escherichia coli PA48, a genome-scale metabolic model of Escherichia coli PA48, version 2.01: 10 reactions and 12 genes.

reaction | equation | compartment | EC | gene rule | PMID
Alanine Racemase | L-alanine ⇌ D-alanine | cytosol | 5.1.1.1 | 1005513.3.1459.peg or 1005513.3.4552.peg | -
D-alanine--D-alanine ligase (EC 6.3.2.4) | 2 D-alanine + ATP → ADP + D-Alanyl-D-alanine + H+ + phosphate | cytosol | 6.3.2.4 | - | -
D-Amino acid dehydrogenase | D-alanine + FAD + H2O → FADH2 + Ammonium + Pyruvate | cytosol | 1.4.99.1 | BC52_RS17215 | -
Argininosuccinate Lyase | N(omega)-(L-Arginino)succinate ⇌ L-arginine + Fumarate | cytosol | 4.3.2.1 | 1005513.3.1338_25.peg or 1005513.3.5204_26.peg | -
Argininosuccinate Synthase | L-aspartate + ATP + L-citrulline → AMP + N(omega)-(L-Arginino)succinate + H+ + Diphosphate | cytosol | 6.3.4.5 | 1005513.3.3662_23.peg | -
Asparagine Synthase (Glutamine-Hydrolysing) | L-aspartate + ATP + L-glutamine + H2O → AMP + L-asparagine + L-glutamate + H+ + Diphosphate | cytosol | 6.3.5.4 | 1005513.3.656_11.peg | -
L-Asparagine Amidohydrolase / Cyanoamino Acid Metabolism / Nitrogen Metabolism Ec:3.5.1.1 Ec:3.5.1.38 | L-asparagine + H2O → L-aspartate + Ammonium | cytosol | 3.5.1.38 | 1005513.3.2020_16.peg or 1005513.3.3442_15.peg | -
asparagine synthetase | L-aspartate + ATP + Ammonium → AMP + L-asparagine + H+ + Diphosphate | cytosol | 6.3.1.1 | 1005513.3.4195.peg | -
L-aspartase | L-aspartate → Fumarate + Ammonium | cytosol | 4.3.1.1 | BC52_RS02595 | -
Aspartate Transaminase | 2-Oxoglutarate + L-aspartate ⇌ L-glutamate + Oxaloacetate | cytosol | 2.6.1.1 | 1005513.3.908.peg | -

Genes: 1005513.3.1459.peg, 1005513.3.4552.peg, 1005513.3.1338_25.peg, 1005513.3.5204_26.peg, 1005513.3.3662_23.peg, 1005513.3.656_11.peg, 1005513.3.4195.peg, BC52_RS02595, 1005513.3.908.peg, BC52_RS17215, 1005513.3.2020_16.peg, 1005513.3.3442_15.peg

Subsystem: Alanine and aspartate metabolism